Result_H_sapiens_RECON1 (ankueken/SCC): Extracellular exchange
Organism: Homo sapiens
8 reactions.

Boundary reactions, extracellular space, leaves the system: Clpnd c; ADP; D-Glucose; All-trans-Retinyl palmitate.
Boundary reactions, extracellular space, enters the system: Clpnd c; ADP; D-Glucose; All-trans-Retinyl palmitate.